A KEGG organism pathway
Organism: Vibrio sp. D3 (Prokaryotes > Bacteria > other Gammaproteobacteria > Vibrio)
Genes are placed on KEGG's reference pathway by orthology. The organism may not use every step.
Only part of this genome's gene assignments is listed here. (part 4 of 6)

[Reaction sequence 53 (genes listed for only part of it)]
(3) From the substrate of step 1: AMP <=> Adenosine. AMP + H2O <=> Adenosine + Orthophosphate (R00183, EC 3.1.3.5). Catalysed by 5'/3'-nucleotidase: surE; 5'-nucleotidase / UDP-sugar diphosphatase: ushA.
(4) Adenosine <=> Inosine. Adenosine + H2O <=> Inosine + Ammonia (R01560, EC 3.5.4.4). Catalysed by adenosine deaminase: add (ACHFJ9_08630).
(5) Inosine <=> Hypoxanthine. Inosine + Orthophosphate <=> Hypoxanthine + alpha-D-Ribose 1-phosphate (R01863, EC 2.4.2.1). Catalysed by purine-nucleoside phosphorylase: deoD (ACHFJ9_06545), deoD (ACHFJ9_19570).
(6) Hypoxanthine <=> Xanthine. Reaction R01768 or R01769.
(7) Xanthine <=> Urate. Reaction R02103 or R02107.

[Reaction sequence 54]
(1) Chorismate <=> Prephenate. Reaction R01715 (pheA, tyrA), as in step 1 of reaction sequence 33.
(2) Prephenate <=> 3-(4-Hydroxyphenyl)pyruvate. Prephenate + NAD+ <=> 3-(4-Hydroxyphenyl)pyruvate + CO2 + NADH + H+ (R01728, EC 1.3.1.12). Catalysed by chorismate mutase / prephenate dehydrogenase: tyrA.
(3) 3-(4-Hydroxyphenyl)pyruvate <=> L-Tyrosine. L-Tyrosine + 2-Oxoglutarate <=> 3-(4-Hydroxyphenyl)pyruvate + L-Glutamate (R00734, EC 2.6.1.9). Catalysed by histidinol-phosphate aminotransferase: hisC.

[Reaction sequence 55 (genes listed for only part of it)]
(1) IMP <=> Xanthosine 5'-phosphate. Reaction R01130.
(2) Xanthosine 5'-phosphate <=> GMP. ATP + Xanthosine 5'-phosphate + Ammonia <=> AMP + Diphosphate + GMP (R01230, EC 6.3.5.2). Catalysed by GMP synthase (glutamine-hydrolysing): guaA (ACHFJ9_11010). Alternatively: ATP + Xanthosine 5'-phosphate + L-Glutamine + H2O <=> AMP + Diphosphate + GMP + L-Glutamate (R01231, EC 6.3.5.2). Catalysed by GMP synthase (glutamine-hydrolysing): guaA.
(3) GMP <=> GDP. Reaction R00332.
(4) GDP <=> GTP. ATP + GDP <=> ADP + GTP (R00330, EC 2.7.4.6). Catalysed by nucleoside-diphosphate kinase: ndk.

[Reaction sequence 56 (genes listed for only part of it)]
(1) UMP <=> UDP. ATP + UMP <=> ADP + UDP (R00158, EC 2.7.4.22). Catalysed by uridylate kinase: pyrH (ACHFJ9_18980).
(2) UDP <=> UTP. ATP + UDP <=> ADP + UTP (R00156, EC 2.7.4.6). Catalysed by nucleoside-diphosphate kinase: ndk.
(3) UTP <=> CTP. Reaction R00571 or R00573.
(4) CTP <=> CDP. ATP + CDP <=> ADP + CTP (R00570, EC 2.7.4.6). Catalysed by nucleoside-diphosphate kinase: ndk.

[Reaction sequence 57 (genes listed for only part of it)]
(1) D-Ribulose 5-phosphate <=> D-Arabinose 5-phosphate. D-Arabinose 5-phosphate <=> D-Ribulose 5-phosphate (R01530, EC 5.3.1.13). Catalysed by arabinose-5-phosphate isomerase: kdsD (ACHFJ9_20975).
(2) D-Arabinose 5-phosphate <=> 3-Deoxy-D-manno-octulosonate 8-phosphate. 3-Deoxy-D-manno-octulosonate 8-phosphate + Orthophosphate <=> Phosphoenolpyruvate + D-Arabinose 5-phosphate + H2O (R03254, EC 2.5.1.55). Catalysed by 2-dehydro-3-deoxyphosphooctonate aldolase (KDO 8-P synthase): kdsA (ACHFJ9_11835).
(3) 3-Deoxy-D-manno-octulosonate 8-phosphate <=> 3-Deoxy-D-manno-octulosonate. Reaction R03350.
(4) 3-Deoxy-D-manno-octulosonate <=> CMP-3-deoxy-D-manno-octulosonate. CTP + 3-Deoxy-D-manno-octulosonate <=> Diphosphate + CMP-3-deoxy-D-manno-octulosonate (R03351, EC 2.7.7.38). Catalysed by 3-deoxy-manno-octulosonate cytidylyltransferase (CMP-KDO synthetase): kdsB (ACHFJ9_13005).

[Reaction sequence 58 (genes listed for only part of it)]
(1) L-Aspartate <=> Iminoaspartate. Reaction R00481 or R07410 or R07407.
(2) Iminoaspartate <=> Quinolinate. Quinolinate + 2 H2O + Orthophosphate <=> Iminoaspartate + Glycerone phosphate (R04292, EC 2.5.1.72). Catalysed by quinolinate synthase: nadA (ACHFJ9_13365).
(3) Quinolinate <=> Nicotinate D-ribonucleotide. Nicotinate D-ribonucleotide + Diphosphate + CO2 <=> Quinolinate + 5-Phospho-alpha-D-ribose 1-diphosphate (R03348, EC 2.4.2.19). Catalysed by nicotinate-nucleotide pyrophosphorylase (carboxylating): nadC (ACHFJ9_20000).
(4) Nicotinate D-ribonucleotide <=> Deamino-NAD+. Reaction R03005.
(5) Deamino-NAD+ <=> NAD+. ATP + Deamino-NAD+ + Ammonia <=> AMP + Diphosphate + NAD+ (R00189, EC 6.3.1.5). Catalysed by NAD+ synthase: nadE (ACHFJ9_07005).

[Reaction sequence 59 (genes listed for only part of it)]
(1) Pyruvate <=> (R)-2-Methylmalate. Reaction R07399.
(2) (R)-2-Methylmalate <=> 2-Methylmaleate. (R)-2-Methylmalate <=> 2-Methylmaleate + H2O (R03896, EC 4.2.1.35). Catalysed by 3-isopropylmalate/(R)-2-methylmalate dehydratase large subunit: leuC; 3-isopropylmalate/(R)-2-methylmalate dehydratase small subunit: leuD.
(3) 2-Methylmaleate <=> D-erythro-3-Methylmalate. 2-Methylmaleate + H2O <=> D-erythro-3-Methylmalate (R03898, EC 4.2.1.35). Catalysed by 3-isopropylmalate/(R)-2-methylmalate dehydratase large subunit: leuC; 3-isopropylmalate/(R)-2-methylmalate dehydratase small subunit: leuD.
(4) D-erythro-3-Methylmalate <=> 2-Oxobutanoate. 2-Oxobutanoate + CO2 + NADH + H+ <=> D-erythro-3-Methylmalate + NAD+ (R00994, EC 1.1.1.85). Catalysed by 3-isopropylmalate dehydrogenase: leuB.

[Reaction sequence 60 (genes listed for only part of it)]
(1) L-Arginine <=> N2-Succinyl-L-arginine. Succinyl-CoA + L-Arginine <=> CoA + N2-Succinyl-L-arginine (R00832, EC 2.3.1.109). Catalysed by arginine N-succinyltransferase: astA (ACHFJ9_21635).
(2) N2-Succinyl-L-arginine <=> N2-Succinyl-L-ornithine. Reaction R04189.
(3) N2-Succinyl-L-ornithine <=> N-Succinyl-L-glutamate 5-semialdehyde. Reaction R04217.
(4) N-Succinyl-L-glutamate 5-semialdehyde <=> N-Succinyl-L-glutamate. N-Succinyl-L-glutamate 5-semialdehyde + NAD+ + H2O <=> N-Succinyl-L-glutamate + NADH + H+ (R05049, EC 1.2.1.71). Catalysed by succinylglutamic semialdehyde dehydrogenase: astD (ACHFJ9_21630).
(5) N-Succinyl-L-glutamate <=> L-Glutamate. N-Succinyl-L-glutamate + H2O <=> L-Glutamate + Succinate (R00411, EC 3.5.1.96). Catalysed by succinylglutamate desuccinylase: ACHFJ9_14425.

[Reaction sequence 61 (genes listed for only part of it)]
(1) L-Methionine <=> S-Adenosyl-L-methionine. Orthophosphate + Diphosphate + S-Adenosyl-L-methionine <=> ATP + L-Methionine + H2O (R00177, EC 2.5.1.6). Catalysed by S-adenosylmethionine synthetase: metK (ACHFJ9_20455).
(2) S-Adenosyl-L-methionine <=> S-Adenosyl-L-homocysteine. S-Adenosyl-L-methionine + DNA cytosine <=> S-Adenosyl-L-homocysteine + 5-Methylcytosine in DNA (R04858, EC 2.1.1.37). Catalysed by DNA (cytosine-5)-methyltransferase 1: dcm (ACHFJ9_11225).
(3) S-Adenosyl-L-homocysteine <=> L-Homocysteine. Reaction R00192.
(4) L-Serine + L-Homocysteine <=> L-Cystathionine. Reaction R01290.

[Reaction sequence 62 (genes listed for only part of it)]
(1) L-Arginine <=> Agmatine. L-Arginine <=> Agmatine + CO2 (R00566, EC 4.1.1.19). Catalysed by arginine decarboxylase: speA (ACHFJ9_04350).
(2) Agmatine <=> Putrescine. Agmatine + H2O <=> Putrescine + Urea (R01157, EC 3.5.3.11). Catalysed by agmatinase: speB (ACHFJ9_04355).
(3) New starting compound: S-Adenosyl-L-methionine <=> S-Adenosylmethioninamine. Reaction R00178.
(4) S-Adenosylmethioninamine + Putrescine <=> Spermidine. Reaction R01920.

[Reaction sequence 63 (genes listed for only part of it)]
(1) L-Glutamate <=> L-Glutamyl 5-phosphate. ATP + L-Glutamate <=> ADP + L-Glutamyl 5-phosphate (R00239, EC 2.7.2.11). Catalysed by glutamate 5-kinase: proB (ACHFJ9_11400).
(2) L-Glutamyl 5-phosphate <=> L-Glutamate 5-semialdehyde. Reaction R03313.
(3) L-Glutamate 5-semialdehyde <=> (S)-1-Pyrroline-5-carboxylate. L-Glutamate 5-semialdehyde <=> (S)-1-Pyrroline-5-carboxylate + H2O (R03314). Non-enzymatic.
(4) (S)-1-Pyrroline-5-carboxylate <=> L-Proline. L-Proline + NADP+ <=> (S)-1-Pyrroline-5-carboxylate + NADPH + H+ (R01251, EC 1.5.1.2). Catalysed by pyrroline-5-carboxylate reductase: proC (ACHFJ9_20510).

[Reaction sequence 64 (genes listed for only part of it)]
(1) GMP <=> Guanosine. GMP + H2O <=> Guanosine + Orthophosphate (R01227, EC 3.1.3.5). Catalysed by 5'/3'-nucleotidase: surE; 5'-nucleotidase / UDP-sugar diphosphatase: ushA.
(2) Guanosine <=> Guanine. Guanosine + Orthophosphate <=> Guanine + alpha-D-Ribose 1-phosphate (R02147, EC 2.4.2.1). Catalysed by purine-nucleoside phosphorylase: deoD.
(3) Guanine <=> Xanthine. Reaction R01676.
(4) Xanthine <=> Urate. Reaction R02103 or R02107.

[Reaction sequence 65 (genes listed for only part of it)]
(1) Sedoheptulose 7-phosphate <=> D-glycero-alpha-D-manno-Heptose 7-phosphate (R09769, EC 5.3.1.28). Catalysed by D-sedoheptulose 7-phosphate isomerase: lpcA.
(2) D-glycero-alpha-D-manno-Heptose 7-phosphate <=> D-glycero-alpha-D-manno-Heptose 1,7-bisphosphate. Reaction R09770.
(3) D-glycero-alpha-D-manno-Heptose 1,7-bisphosphate <=> D-glycero-alpha-D-manno-Heptose 1-phosphate. D-glycero-alpha-D-manno-Heptose 1,7-bisphosphate + H2O <=> D-glycero-alpha-D-manno-Heptose 1-phosphate + Orthophosphate (R09771, EC 3.1.3.83). Catalysed by D-glycero-D-manno-heptose 1,7-bisphosphate phosphatase: gmhB.
(4) D-glycero-alpha-D-manno-Heptose 1-phosphate <=> GDP-D-glycero-alpha-D-manno-heptose. Reaction R09772.

[Further reactions]
Acetyl-CoA <=> Malonyl-CoA. ATP + Acetyl-CoA + HCO3- <=> ADP + Orthophosphate + Malonyl-CoA (R00742, EC 6.4.1.2). Catalysed by acetyl-CoA carboxylase, biotin carboxylase subunit: accC (ACHFJ9_22070); acetyl-CoA carboxylase carboxyl transferase subunit beta: accD (ACHFJ9_07145), accD (ACHFJ9_18350); acetyl-CoA carboxylase biotin carboxyl carrier protein: accB (ACHFJ9_22065).
3-Hydroxypropionyl-CoA <=> Propenoyl-CoA. 3-Hydroxypropionyl-CoA <=> Propenoyl-CoA + H2O (R03045, EC 4.2.1.17). Catalysed by 3-hydroxyacyl-CoA dehydrogenase / enoyl-CoA hydratase / 3-hydroxybutyryl-CoA epimerase: fadJ; 3-hydroxyacyl-CoA dehydrogenase / enoyl-CoA hydratase / 3-hydroxybutyryl-CoA epimerase / enoyl-CoA isomerase: fadB.
Acetaldehyde <=> Acetyl-CoA. Acetaldehyde + CoA + NAD+ <=> Acetyl-CoA + NADH + H+ (R00228, EC 1.2.1.10). Catalysed by acetaldehyde dehydrogenase / alcohol dehydrogenase: adhE (ACHFJ9_18080).
3-Oxo-OPC8-CoA <=> OPC6-CoA. OPC6-CoA + Acetyl-CoA <=> CoA + 3-Oxo-OPC8-CoA (R07891, EC 2.3.1.16). Catalysed by acetyl-CoA acyltransferase: fadA, fadI.
3-Oxo-OPC6-CoA <=> OPC4-CoA. OPC4-CoA + Acetyl-CoA <=> CoA + 3-Oxo-OPC6-CoA (R07895, EC 2.3.1.16). Catalysed by acetyl-CoA acyltransferase: fadA, fadI.
3-Oxo-OPC4-CoA <=> (+)-7-Isojasmonic acid CoA. (+)-7-Isojasmonic acid CoA + Acetyl-CoA <=> CoA + 3-Oxo-OPC4-CoA (R07899, EC 2.3.1.16). Catalysed by acetyl-CoA acyltransferase: fadA, fadI.
Acetyl-CoA <=> Pyruvate. 2 Reduced ferredoxin + Acetyl-CoA + CO2 + 2 H+ <=> 2 Oxidized ferredoxin + Pyruvate + CoA (R01196, EC 1.2.7.11). Catalysed by 2-oxoglutarate/2-oxoacid ferredoxin oxidoreductase subunit alpha: ACHFJ9_02610; 2-oxoglutarate/2-oxoacid ferredoxin oxidoreductase subunit beta: ACHFJ9_02615.
Phosphoenolpyruvate <=> Oxaloacetate. Orthophosphate + Oxaloacetate <=> H2O + Phosphoenolpyruvate + CO2 (R00345, EC 4.1.1.31). Catalysed by phosphoenolpyruvate carboxylase: ppc (ACHFJ9_21470).
2-Oxoglutarate <=> L-Glutamate. L-Glutamate + NADP+ + H2O <=> 2-Oxoglutarate + Ammonia + NADPH + H+ (R00248, EC 1.4.1.13, 1.4.1.4). Catalysed by glutamate dehydrogenase (NADP+): gdhA (ACHFJ9_02070); glutamate synthase (NADPH) large chain: gltB (ACHFJ9_10330), gltB (ACHFJ9_10340); glutamate synthase (NADPH) small chain: ACHFJ9_10335.
D-Erythrose 4-phosphate + Glycerone phosphate <=> Sedoheptulose 1,7-bisphosphate. Sedoheptulose 1,7-bisphosphate <=> Glycerone phosphate + D-Erythrose 4-phosphate (R01829, EC 4.1.2.13). Catalysed by fructose-bisphosphate aldolase, class II: fbaA.
5'-Methylthioadenosine <=> 5-Methylthio-D-ribose. 5'-Methylthioadenosine + H2O <=> Adenine + 5-Methylthio-D-ribose (R01401, EC 3.2.2.9). Catalysed by adenosylhomocysteine nucleosidase: mtnN (ACHFJ9_10315).
Uroporphyrinogen III <=> Precorrin 2. 2 S-Adenosyl-L-methionine + Uroporphyrinogen III <=> 2 S-Adenosyl-L-homocysteine + Precorrin 2 (R03194, EC 2.1.1.107). Catalysed by uroporphyrin-III C-methyltransferase: cobA (ACHFJ9_00340), cobA (ACHFJ9_00710), cobA (ACHFJ9_09460).
(S)-2-Hydroxyglutarate <=> 2-Oxoglutarate. (S)-2-Hydroxyglutarate + Quinone <=> 2-Oxoglutarate + Hydroquinone (R12217, EC 1.1.5.13). Catalysed by (S)-2-hydroxyglutarate dehydrogenase: lhgO (ACHFJ9_04265).
Isochorismate <=> 2-Succinyl-5-enolpyruvyl-6-hydroxy-3-cyclohexene-1-carboxylate. Isochorismate + 2-Oxoglutarate <=> 2-Succinyl-5-enolpyruvyl-6-hydroxy-3-cyclohexene-1-carboxylate + CO2 (R08165, EC 2.2.1.9). Catalysed by 2-succinyl-5-enolpyruvyl-6-hydroxy-3-cyclohexene-1-carboxylate synthase: menD (ACHFJ9_12735).
(1R,6R)-6-Hydroxy-2-succinylcyclohexa-2,4-diene-1-carboxylate <=> 2-Succinylbenzoate. 2-Succinylbenzoate + H2O <=> (1R,6R)-6-Hydroxy-2-succinylcyclohexa-2,4-diene-1-carboxylate (R04031, EC 4.2.1.113). Catalysed by o-succinylbenzoate synthase: menC (ACHFJ9_12750).
2-Succinylbenzoate <=> 2-Succinylbenzoyl-CoA. ATP + 2-Succinylbenzoate + CoA <=> AMP + Diphosphate + 2-Succinylbenzoyl-CoA (R04030, EC 6.2.1.26). Catalysed by o-succinylbenzoate---CoA ligase: menE (ACHFJ9_12755).
2-Succinylbenzoyl-CoA <=> 1,4-Dihydroxy-2-naphthoyl-CoA. 2-Succinylbenzoyl-CoA <=> 1,4-Dihydroxy-2-naphthoyl-CoA + H2O (R07263, EC 4.1.3.36). Catalysed by naphthoate synthase: menB (ACHFJ9_12745).
Glycine <=> Ammonia. Glycine + Tetrahydrofolate + NAD+ <=> 5,10-Methylenetetrahydrofolate + Ammonia + CO2 + NADH + H+ (R01221, EC 1.4.1.27). Catalysed by glycine cleavage system T protein (aminomethyltransferase): gcvT (ACHFJ9_01465); glycine cleavage system H protein: gcvH (ACHFJ9_01480).
Malonyl-[acyl-carrier protein] <=> Malonyl-[acp] methyl ester. S-Adenosyl-L-methionine + Malonyl-[acyl-carrier protein] <=> S-Adenosyl-L-homocysteine + Malonyl-[acp] methyl ester (R09543, EC 2.1.1.197). Catalysed by malonyl-CoA O-methyltransferase: bioC (ACHFJ9_13540).
Malonyl-[acp] methyl ester <=> 3-Ketoglutaryl-[acp] methyl ester. Malonyl-[acp] methyl ester + Malonyl-[acyl-carrier protein] <=> 3-Ketoglutaryl-[acp] methyl ester + CO2 + Acyl-carrier protein (R10115, EC 2.3.1.41). Catalysed by 3-oxoacyl-[acyl-carrier-protein] synthase I: ACHFJ9_12515.
Glutaryl-[acp] methyl ester <=> 3-Ketopimeloyl-[acp] methyl ester. Glutaryl-[acp] methyl ester + Malonyl-[acyl-carrier protein] <=> 3-Ketopimeloyl-[acp] methyl ester + CO2 + Acyl-carrier protein (R10119, EC 2.3.1.41). Catalysed by 3-oxoacyl-[acyl-carrier-protein] synthase I: ACHFJ9_12515.
Pimeloyl-[acyl-carrier protein] methyl ester <=> Pimeloyl-[acyl-carrier protein]. Pimeloyl-[acyl-carrier protein] methyl ester + H2O <=> Pimeloyl-[acyl-carrier protein] + Methanol (R09725, EC 3.1.1.85). Catalysed by pimeloyl-[acyl-carrier protein] methyl ester esterase: bioH (ACHFJ9_08790).
Adenylyl-[sulfur-carrier protein] <=> Thiocarboxy-[sulfur-carrier protein]. [Enzyme]-S-sulfanylcysteine + Adenylyl-[sulfur-carrier protein] + Reduced acceptor <=> AMP + Thiocarboxy-[sulfur-carrier protein] + [Enzyme]-cysteine + Acceptor (R07461, EC 2.8.1.4). Catalysed by tRNA uracil 4-sulfurtransferase: thiI (ACHFJ9_11475).
L-Tyrosine <=> Iminoglycine. L-Tyrosine + S-Adenosyl-L-methionine + Reduced acceptor <=> Iminoglycine + 4-Cresol + 5'-Deoxyadenosine + L-Methionine + Acceptor (R10246, EC 4.1.99.19). Catalysed by 2-iminoacetate synthase: thiH (ACHFJ9_22775).
Aminoimidazole ribotide <=> 4-Amino-2-methyl-5-(phosphooxymethyl)pyrimidine. Aminoimidazole ribotide + S-Adenosyl-L-methionine <=> 4-Amino-2-methyl-5-(phosphooxymethyl)pyrimidine + 5'-Deoxyadenosine + L-Methionine + Formate + CO (R03472, EC 4.1.99.17). Catalysed by phosphomethylpyrimidine synthase: thiC (ACHFJ9_22800).
Thiamin monophosphate <=> Thiamin diphosphate. ATP + Thiamin monophosphate <=> ADP + Thiamin diphosphate (R00617, EC 2.7.4.16). Catalysed by thiamine-monophosphate kinase: thiL (ACHFJ9_11440).
4-Hydroxybenzoate + all-trans-Polyprenyl diphosphate <=> 4-Hydroxy-3-polyprenylbenzoate. all-trans-Polyprenyl diphosphate + 4-Hydroxybenzoate <=> 4-Hydroxy-3-polyprenylbenzoate + Diphosphate (R05000, EC 2.5.1.39). Catalysed by 4-hydroxybenzoate polyprenyltransferase: ubiA (ACHFJ9_22420).
2-Polyprenyl-6-hydroxyphenol <=> 2-Polyprenyl-6-methoxyphenol. 2-Polyprenyl-6-hydroxyphenol + S-Adenosyl-L-methionine <=> 2-Polyprenyl-6-methoxyphenol + S-Adenosyl-L-homocysteine (R08769, EC 2.1.1.222). Catalysed by 2-polyprenyl-6-hydroxyphenyl methylase / 3-demethylubiquinone-9 3-methyltransferase: ubiG (ACHFJ9_17180).
2-Polyprenyl-6-methoxyphenol <=> 2-Methoxy-6-all-trans-polyprenyl-1,4-benzoquinol. 2-Polyprenyl-6-methoxyphenol + Oxygen <=> 2-Methoxy-6-all-trans-polyprenyl-1,4-benzoquinol + H2O (R12658, EC 1.14.13.-). Catalysed by 2-octaprenyl-6-methoxyphenol hydroxylase: ubiH (ACHFJ9_20365).
3-Demethylubiquinol <=> Ubiquinol. S-Adenosyl-L-methionine + 3-Demethylubiquinol <=> S-Adenosyl-L-homocysteine + Ubiquinol (R12657, EC 2.1.1.64). Catalysed by 2-polyprenyl-6-hydroxyphenyl methylase / 3-demethylubiquinone-9 3-methyltransferase: ubiG.
5-Carboxy-2-pentenoyl-CoA <=> (3S)-3-Hydroxyadipyl-CoA. 5-Carboxy-2-pentenoyl-CoA + H2O <=> (3S)-3-Hydroxyadipyl-CoA (R06942, EC 4.2.1.17). Catalysed by 3-hydroxyacyl-CoA dehydrogenase / enoyl-CoA hydratase / 3-hydroxybutyryl-CoA epimerase: fadJ; 3-hydroxyacyl-CoA dehydrogenase / enoyl-CoA hydratase / 3-hydroxybutyryl-CoA epimerase / enoyl-CoA isomerase: fadB.
(3S)-3-Hydroxyadipyl-CoA <=> 3-Oxoadipyl-CoA. (3S)-3-Hydroxyadipyl-CoA + NAD+ <=> 3-Oxoadipyl-CoA + NADH + H+ (R06941, EC 1.1.1.35). Catalysed by 3-hydroxyacyl-CoA dehydrogenase / enoyl-CoA hydratase / 3-hydroxybutyryl-CoA epimerase: fadJ; 3-hydroxyacyl-CoA dehydrogenase / enoyl-CoA hydratase / 3-hydroxybutyryl-CoA epimerase / enoyl-CoA isomerase: fadB.
3-Oxoadipyl-CoA <=> Succinyl-CoA. Succinyl-CoA + Acetyl-CoA <=> CoA + 3-Oxoadipyl-CoA (R00829, EC 2.3.1.16). Catalysed by acetyl-CoA acyltransferase: fadA, fadI.
Coproporphyrin III <=> Fe-coproporphyrin III. Fe-coproporphyrin III + 2 H+ <=> Coproporphyrin III + Fe2+ (R11329, EC 4.99.1.9). Catalysed by protoporphyrin/coproporphyrin ferrochelatase: hemH.
N-Acetyl-L-citrulline <=> L-Citrulline. N-Acetyl-L-citrulline + H2O <=> Acetate + L-Citrulline (R09107, EC 3.5.1.16). Catalysed by acetylornithine deacetylase: argE.
N-(L-Arginino)succinate <=> L-Arginine + Fumarate. N-(L-Arginino)succinate <=> Fumarate + L-Arginine (R01086, EC 4.3.2.1). Catalysed by argininosuccinate lyase / amino-acid N-acetyltransferase: argH.
Indoleglycerol phosphate <=> Indole. Indoleglycerol phosphate <=> Indole + D-Glyceraldehyde 3-phosphate (R02340, EC 4.2.1.20). Catalysed by tryptophan synthase alpha chain: trpA (ACHFJ9_17335).
Pantetheine 4'-phosphate <=> Dephospho-CoA. ATP + Pantetheine 4'-phosphate <=> Diphosphate + Dephospho-CoA (R03035, EC 2.7.7.3). Catalysed by pantetheine-phosphate adenylyltransferase: coaD (ACHFJ9_08985).
Acetyl phosphate <=> Acetyl-CoA. Acetyl-CoA + Orthophosphate <=> CoA + Acetyl phosphate (R00230, EC 2.3.1.8). Catalysed by phosphate acetyltransferase: pta (ACHFJ9_17900).
Acetate <=> Acetyl-CoA. ATP + Acetate + CoA <=> AMP + Diphosphate + Acetyl-CoA (R00235, EC 6.2.1.1). Catalysed by acetyl-CoA synthetase: acs (ACHFJ9_22055).
10-Formyltetrahydrofolate <=> 5,10-Methenyltetrahydrofolate. 5,10-Methenyltetrahydrofolate + H2O <=> 10-Formyltetrahydrofolate + H+ (R01655, EC 3.5.4.9). Catalysed by methylenetetrahydrofolate dehydrogenase (NADP+) / methenyltetrahydrofolate cyclohydrolase: folD (ACHFJ9_12445).
5,10-Methenyltetrahydrofolate <=> 5,10-Methylenetetrahydrofolate. 5,10-Methylenetetrahydrofolate + NADP+ <=> 5,10-Methenyltetrahydrofolate + NADPH (R01220, EC 1.5.1.5). Catalysed by methylenetetrahydrofolate dehydrogenase (NADP+) / methenyltetrahydrofolate cyclohydrolase: folD.
5,10-Methylenetetrahydrofolate <=> 5-Methyltetrahydrofolate. 5-Methyltetrahydrofolate + NAD+ <=> 5,10-Methylenetetrahydrofolate + NADH + H+ (R07168, EC 1.5.1.54). Catalysed by methylenetetrahydrofolate reductase (NADH): metF (ACHFJ9_21480).
Thiamin monophosphate <=> Thiamine. Thiamin monophosphate + H2O <=> Thiamine + Orthophosphate (R02135, EC 3.1.3.100). Catalysed by ribosome biogenesis GTPase / thiamine phosphate phosphatase: rsgA (ACHFJ9_21815).
Starch <=> Maltodextrin. Starch + n H2O <=> (n+1) Maltodextrin (R11261, EC 3.2.1.68). Catalysed by isoamylase: glgX (ACHFJ9_05565).
L-Threonine <=> 2-Oxobutanoate. L-Threonine <=> 2-Oxobutanoate + Ammonia (R00996, EC 4.3.1.19). Catalysed by threonine dehydratase: eutB (ACHFJ9_03420), ilvA (ACHFJ9_23015).
S-Adenosyl-L-homocysteine <=> S-Ribosyl-L-homocysteine. S-Adenosyl-L-homocysteine + H2O <=> S-Ribosyl-L-homocysteine + Adenine (R00194, EC 3.2.2.9). Catalysed by adenosylhomocysteine nucleosidase: mtnN.
7,8-Dihydroneopterin 3'-triphosphate <=> 6-Pyruvoyltetrahydropterin. 7,8-Dihydroneopterin 3'-triphosphate <=> 6-Pyruvoyltetrahydropterin + Triphosphate (R04286, EC 4.2.3.12). Catalysed by 6-pyruvoyltetrahydropterin/6-carboxytetrahydropterin synthase: queD.
L-Serine <=> O-Acetyl-L-serine. L-Serine + Acetyl-CoA <=> O-Acetyl-L-serine + CoA (R00586, EC 2.3.1.30). Catalysed by serine O-acetyltransferase: cysE (ACHFJ9_21855).
dTMP <=> dTDP. ATP + dTMP <=> ADP + dTDP (R02094, EC 2.7.4.9). Catalysed by dTMP kinase: tmk (ACHFJ9_17730).
dTDP <=> dTTP. ATP + dTDP <=> ADP + dTTP (R02093, EC 2.7.4.6). Catalysed by nucleoside-diphosphate kinase: ndk.
Ammonia <=> L-Glutamine. ATP + L-Glutamate + Ammonia <=> ADP + Orthophosphate + L-Glutamine (R00253, EC 6.3.1.2). Catalysed by glutamine synthetase: glnA (ACHFJ9_08655).
Indoleglycerol phosphate <=> L-Tryptophan. L-Serine + Indoleglycerol phosphate <=> L-Tryptophan + D-Glyceraldehyde 3-phosphate + H2O (R02722, EC 4.2.1.20). Catalysed by tryptophan synthase alpha chain: trpA.
(2R)-3-Sulfolactate <=> 3-Sulfopyruvate. (2R)-3-Sulfolactate + NAD+ <=> 3-Sulfopyruvate + NADH + H+ (R07136, EC 1.1.1.37). Catalysed by malate dehydrogenase: mdh.
Homogentisate <=> 4-Maleylacetoacetate. Homogentisate + Oxygen <=> 4-Maleylacetoacetate (R02519, EC 1.13.11.5). Catalysed by homogentisate 1,2-dioxygenase: ACHFJ9_14590.
4-Maleylacetoacetate <=> 4-Fumarylacetoacetate (R03181, EC 5.2.1.2). Catalysed by maleylacetoacetate isomerase: maiA (ACHFJ9_14600).
O-Phospho-L-homoserine <=> L-Threonine. O-Phospho-L-homoserine + H2O <=> L-Threonine + Orthophosphate (R01466, EC 4.2.3.1). Catalysed by threonine synthase: thrC (ACHFJ9_10400).
Pantothenate <=> D-4'-Phosphopantothenate. ATP + Pantothenate <=> ADP + D-4'-Phosphopantothenate (R03018, EC 2.7.1.33). Catalysed by type I pantothenate kinase: coaA (ACHFJ9_22315).
Reduced FMN <=> FMN. Reduced FMN + NAD+ <=> FMN + NADH + H+ (R05705, EC 1.5.1.41). Catalysed by NAD(P)H-flavin reductase: fre (ACHFJ9_22655).
Ascorbate <=> L-Ascorbate 6-phosphate. Protein N(pi)-phospho-L-histidine + Ascorbate <=> Protein histidine + L-Ascorbate 6-phosphate (R07671, EC 2.7.1.194). Catalysed by ascorbate PTS system EIIC component: ACHFJ9_04070.
L-Serine <=> Pyruvate. L-Serine <=> Pyruvate + Ammonia (R00220, EC 4.3.1.19). Catalysed by threonine dehydratase: eutB, ilvA.
8-Amino-7-(carboxyamino)nonanoate <=> Dethiobiotin. 8-Amino-7-(carboxyamino)nonanoate + ATP <=> Dethiobiotin + ADP + Orthophosphate (R12934, EC 6.3.3.3). Catalysed by dethiobiotin synthetase: bioD.
dTDP-glucose <=> dTDP-4-oxo-6-deoxy-D-glucose. dTDP-glucose <=> dTDP-4-oxo-6-deoxy-D-glucose + H2O (R06513, EC 4.2.1.46). Catalysed by dTDP-glucose 4,6-dehydratase: rfbB (ACHFJ9_09100).
Decaprenol phosphate + UDP-N-acetyl-D-glucosamine <=> GlcNAc-pyrophosphoryldecaprenol. UDP-N-acetyl-D-glucosamine + Decaprenol phosphate <=> UMP + GlcNAc-pyrophosphoryldecaprenol (R12075, EC 2.7.8.35). Catalysed by UDP-GlcNAc:undecaprenyl-phosphate/decaprenyl-phosphate GlcNAc-1-phosphate transferase: wecA (ACHFJ9_09150).
1D-myo-Inositol 3-phosphate <=> myo-Inositol. 1D-myo-Inositol 3-phosphate + H2O <=> myo-Inositol + Orthophosphate (R01187, EC 3.1.3.25). Catalysed by myo-inositol-1(or 4)-monophosphatase: suhB (ACHFJ9_10895).
[Protein]-S8-aminomethyldihydrolipoyllysine + Tetrahydrofolate <=> Dihydrolipoylprotein + 5,10-Methylenetetrahydrofolate + Ammonia (R04125, EC 2.1.2.10). Catalysed by glycine cleavage system T protein (aminomethyltransferase): gcvT.
sn-Glycerol 3-phosphate <=> 1-Acyl-sn-glycerol 3-phosphate. sn-Glycerol 3-phosphate + Acyl-CoA <=> 1-Acyl-sn-glycerol 3-phosphate + CoA (R00851, EC 2.3.1.15). Catalysed by glycerol-3-phosphate O-acyltransferase: plsB (ACHFJ9_22415).
cis-4-Hydroxy-D-proline <=> 1-Pyrroline-4-hydroxy-2-carboxylate. cis-4-Hydroxy-D-proline + Acceptor <=> 1-Pyrroline-4-hydroxy-2-carboxylate + Reduced acceptor (R11428, EC 1.5.99.-). Catalysed by D-hydroxyproline dehydrogenase: ACHFJ9_14505.
(S)-1-Pyrroline-5-carboxylate <=> L-Proline. L-Proline + NAD+ <=> (S)-1-Pyrroline-5-carboxylate + NADH + H+ (R01248, EC 1.5.1.2). Catalysed by pyrroline-5-carboxylate reductase: proC.
5-(2-Hydroxyethyl)-4-methylthiazole <=> 4-Methyl-5-(2-phosphooxyethyl)thiazole. ATP + 5-(2-Hydroxyethyl)-4-methylthiazole <=> ADP + 4-Methyl-5-(2-phosphooxyethyl)thiazole (R04448, EC 2.7.1.50). Catalysed by hydroxyethylthiazole kinase: thiM (ACHFJ9_04585).
Isocitrate <=> Citrate. Citrate <=> Isocitrate (R01324, EC 4.2.1.3). Catalysed by aconitate hydratase 2 / 2-methylisocitrate dehydratase: acnB.
alpha-D-Glucose 6-phosphate <=> D-Glucose 1-phosphate. D-Glucose 1-phosphate <=> alpha-D-Glucose 6-phosphate (R00959, EC 5.4.2.2). Catalysed by phosphoglucomutase: pgm.
L-Arogenate <=> L-Phenylalanine. L-Arogenate <=> L-Phenylalanine + H2O + CO2 (R00691, EC 4.2.1.51). Catalysed by chorismate mutase / prephenate dehydratase: pheA.
N-Acetyl-D-glucosamine <=> N-Acetyl-D-glucosamine 6-phosphate. ATP + N-Acetyl-D-glucosamine <=> ADP + N-Acetyl-D-glucosamine 6-phosphate (R01201, EC 2.7.1.59). Catalysed by N-acetylglucosamine kinase: nagK (ACHFJ9_15305).
L-Ornithine <=> Putrescine. L-Ornithine <=> Putrescine + CO2 (R00670, EC 4.1.1.17). Catalysed by ornithine decarboxylase: speF (ACHFJ9_05610).
UDP-N-acetyl-alpha-D-glucosamine <=> UDP-N-acetyl-D-mannosamine (R00420, EC 5.1.3.14). Catalysed by UDP-N-acetylglucosamine 2-epimerase (non-hydrolysing): wecB (ACHFJ9_09155).
2-Oxoadipate <=> Glutaryl-CoA. 2-Oxoadipate + CoA + NAD+ <=> Glutaryl-CoA + CO2 + NADH + H+ (R01933, EC 1.2.1.-). Catalysed by 2-oxoglutarate dehydrogenase E2 component (dihydrolipoamide succinyltransferase): odhB.
Malonyl-[acyl-carrier protein] + Hexadecanoyl-[acp] <=> 3-Oxostearoyl-[acp]. Hexadecanoyl-[acp] + Malonyl-[acyl-carrier protein] <=> 3-Oxostearoyl-[acp] + Acyl-carrier protein + CO2 (R07762, EC 2.3.1.41). Catalysed by 3-oxoacyl-[acyl-carrier-protein] synthase I: ACHFJ9_12515.
CoA <=> Acyl-carrier protein. CoA + Apo-[acyl-carrier protein] <=> Adenosine 3',5'-bisphosphate + Acyl-carrier protein (R01625, EC 2.7.8.7). Catalysed by holo-[acyl-carrier protein] synthase: acpS (ACHFJ9_20275).
Pantetheine 4'-phosphate <=> Dephospho-CoA. Dephospho-CoA + H2O <=> Pantetheine 4'-phosphate + AMP (R03036, EC 3.6.1.9). Catalysed by nucleoside triphosphate diphosphatase: mazG (ACHFJ9_20255).
Acetoacetyl-CoA <=> Acetoacetate. ATP + Acetoacetate + CoA <=> AMP + Diphosphate + Acetoacetyl-CoA (R01357, EC 6.2.1.16). Catalysed by acetoacetyl-CoA synthetase: ACHFJ9_02370.
(S)-3-Hydroxybutanoyl-CoA <=> (R)-3-Hydroxybutanoyl-CoA (R03276, EC 5.1.2.3). Catalysed by 3-hydroxyacyl-CoA dehydrogenase / enoyl-CoA hydratase / 3-hydroxybutyryl-CoA epimerase: fadJ; 3-hydroxyacyl-CoA dehydrogenase / enoyl-CoA hydratase / 3-hydroxybutyryl-CoA epimerase / enoyl-CoA isomerase: fadB.
Crotonoyl-CoA <=> Butanoyl-CoA. Butanoyl-CoA + NAD+ <=> Crotonoyl-CoA + NADH + H+ (R01171, EC 1.3.1.44). Catalysed by enoyl-[acyl-carrier protein] reductase / trans-2-enoyl-CoA reductase (NAD+): fabV.

The pathway described above: Metabolic pathways - Vibrio sp. D3
KEGG pathway vii01100
